One subsystem of EMBL GEMs Fusobacterium ulcerans ATCC 49185, a genome-scale metabolic model of Fusobacterium ulcerans ATCC 49185: 5 reactions and 2 genes.
The model file names no subsystems; reactions are grouped by the subsystem or pathway that their identifiers have in BiGG, VMH, KEGG or MetaCyc, so a group may be only a fragment of its pathway.

- Acetyl-CoA + Decanoyl CoA ⇌ 3-Oxododecanoyl-CoA + Coenzyme A in the cytosol. Acetyl CoA C acyltransferase  decanoyl CoA (EC 2.3.1.16), no gene assigned.
- Acetyl-CoA + Dodecanoyl CoA n C120CoA ⇌ 3-Oxotetradecanoyl-CoA + Coenzyme A in the cytosol. Acetyl CoA C acyltransferase  dodecanoyl CoA, no gene assigned.
- O2 + 2 2-Methylbutanoyl-CoA → 2 H2O + 2 Trans-2-Methylbut-2-enoyl-CoA in the cytosol. Acyl CoA dehydrogenase  2 methylbutnoyl CoA (EC 1.3.99.2), encoded by C4N20_RS10255.
- Nicotinamide adenine dinucleotide + Decanoyl CoA ⇌ Trans-Dec-2-enoyl-CoA + H+ + Nicotinamide adenine dinucleotide - reduced in the cytosol. Acyl CoA dehydrogenase  decanoyl CoA (EC 1.1.1, 1.3.99.3), encoded by C4N20_RS10255 or C4N20_RS03120.
- Nicotinamide adenine dinucleotide + Dodecanoyl CoA n C120CoA ⇌ H+ + Nicotinamide adenine dinucleotide - reduced + Trans Dodec 2 enoyl CoA in the cytosol. Acyl CoA dehydrogenase  dodecanoyl CoA, encoded by C4N20_RS10255 or C4N20_RS03120.

Subsystem: Lipids